One subsystem of Lactobacillus casei strain DPC6800 (Tjmoutinho/Lactobacillus), a genome-scale metabolic model of Lacticaseibacillus casei: 3 reactions and 2 genes.
The model file names no subsystems; reactions are grouped by the subsystem or pathway that their identifiers have in BiGG, VMH, KEGG or MetaCyc, so a group may be only a fragment of its pathway.

reaction | equation | compartment | EC | gene rule | PMID
rxn03366 | H2O + NADP + 5-(2'-Formylethyl)-4,6-dihydroxypicolinate ⇌ NADPH + 2 H+ + 5-(2'-Carboxyethyl)-4,6-dihydroxypicolinate | cytosol | 1.2.1.- | 1582__SBML_DOT/SBML_DOT__peg_._2116 | -
rxn03365 | H2O + NAD + 5-(2'-Formylethyl)-4,6-dihydroxypicolinate ⇌ NADH + 2 H+ + 5-(2'-Carboxyethyl)-4,6-dihydroxypicolinate | cytosol | 1.2.1.- | 1582__SBML_DOT/SBML_DOT__peg_._2116 | -
2-oxoadipate dehydrogenase complex | NAD + CoA + H+ + 2-Oxoadipate ⇌ NADH + CO2 + Glutaryl-CoA | cytosol | 1.2.4.2, 1.8.1.4, 2.3.1.61 | 1582__SBML_DOT/SBML_DOT__peg_._1979 | -

Genes: 1582__SBML_DOT/SBML_DOT__peg_._2116, 1582__SBML_DOT/SBML_DOT__peg_._1979

Subsystem: Tryptophan metabolism